Plant polysaccharide degradation in Bifidobacterium longum longum JDM301
Subsystem of AGORA2 Bifidobacterium longum longum JDM301, a genome-scale metabolic model of Bifidobacterium longum longum JDM301, version 2.01. It holds 10 reactions and 6 genes.

- Arabinotriose + 2 Water → 3 L-arabinose in the extracellular space. arabinotriose arabinosidase (EC 3.2.1.55), encoded by 759350.9.peg.1774 or 759350.9.peg.1964 or 759350.9.peg.573 or 759350.9.peg.544.
- Larch arabinogalactan + 659 Water → 92 L-arabinose + 552 D-Galactose + 15 D-glucuronate + 15 proton in the extracellular space. Arabinogalactan degradation by beta-galactosidase, endo-arabinofuranosidase and beta-glucuronidase, extracellular/periplasmatic (EC 3.2.1.23, 3.2.1.99, 3.2.1.31), no gene assigned.
- Water + Melibiose → D-Galactose + D-glucose in the cytosol. a-galactosidase (melibiose) (EC 3.2.1.22), encoded by 759350.9.peg.2062.
- Water + Stachyose ⇌ D-Galactose + Raffinose in the cytosol. a-galactosidase (stachyose) (EC 3.2.1.22), encoded by 759350.9.peg.2062.
- Water + Raffinose → D-Galactose + Sucrose in the cytosol. Raffinose galactohydrolase (EC 3.2.1.22), encoded by 759350.9.peg.2062.
- Water + Sucrose → D-Fructose + D-glucose in the cytosol. sucrose hydrolyzing enzyme (EC 3.2.1.26), encoded by 759350.9.peg.2047.
- 2 Water + Kestose (2 fru, 1 glc inulin-type fructo-oligosaccharide) → 2 D-Fructose + D-glucose in the extracellular space. Beta-2-1 fructan degradation, extracellular (EC 3.2.1.65), no gene assigned.
- 4 Water + Kestopentaose (4 fru, 1 glc inulin-type fructo-oligosaccharide) → 4 D-Fructose + D-glucose in the extracellular space. Beta-2-1 fructan degradation, extracellular (EC 3.2.1.65), no gene assigned.
- 3 Water + Kestotetraose (3 fru, 1 glc inulin-type fructo-oligosaccharide) → 3 D-Fructose + D-glucose in the extracellular space. Beta-2-1 fructan degradation, extracellular (EC 3.2.1.65), no gene assigned.
- 4 Water + Xylooligosaccharide, xylotetraose → 4 aldehydo-D-xylose in the cytosol. Xylotetraose degradation, no gene assigned.